Transport, Inner Membrane in an organism or community that the file does not name (part 2 of 2)
Subsystem of SRR9220395.asm1 (Gibbons-Lab/2021_microbiome_course_data), a genome-scale metabolic model of an organism or community that the file does not name. It holds 200 reactions and 128 genes.
The model file names no subsystems; reactions are grouped by the subsystem or pathway that their identifiers have in BiGG, VMH, KEGG or MetaCyc, so a group may be only a fragment of its pathway.

reaction | equation | compartment | EC | gene rule | PMID
MALTHXabcpp: Maltohexaose transport via ABC system (periplasm) | ATP [cytosol] + H2O [cytosol] + Maltohexaose [periplasm] → ADP [cytosol] + H+ [cytosol] + Maltohexaose [cytosol] + Phosphate [cytosol] | several | - | k141_126_44 and k141_199_1 and k141_203_20 | -
MALTabcpp: Maltose transport via ABC system (periplasm) | ATP [cytosol] + H2O [cytosol] + Maltose [periplasm] → ADP [cytosol] + H+ [cytosol] + Maltose [cytosol] + Phosphate [cytosol] | several | 3.6.3.19 | k141_126_44 and k141_199_1 and k141_203_20 | -
MALTptspp: Maltose transport via PEP:Pyr PTS (periplasm) | Maltose [periplasm] + Phosphoenolpyruvate [cytosol] → Maltose 6'-phosphate [cytosol] + Pyruvate [cytosol] | several | - | (k141_122_53 and k141_122_54) or (k141_122_54 and k141_57_54) or (k141_122_53 and k141_122_54 and k141_166_64) or (k141_122_53 and k141_122_54 and k141_166_64 and k141_57_54) | -
MALt2_2pp: Malate transport via proton symport (2 H) (periplasm) | 2 H+ [periplasm] + L-Malate [periplasm] → 2 H+ [cytosol] + L-Malate [cytosol] | several | - | k141_141_35 | -
SUCMALtpp: Succinate:malate antiporter (periplasm) | L-Malate [periplasm] + Succinate [cytosol] ⇌ L-Malate [cytosol] + Succinate [periplasm] | several | - | - | -
SUCCt1pp: Succinate transport via diffusion in (periplasm) | Succinate [periplasm] ⇌ Succinate [cytosol] | several | - | k141_185_42 | -
SUCCt2_2pp: Succinate transport via proton symport (2 H) (periplasm) | 2 H+ [periplasm] + Succinate [periplasm] → 2 H+ [cytosol] + Succinate [cytosol] | several | - | k141_141_35 | -
MANGLYCptspp: 2-O-alpha-mannosyl-D-glycerate transport via PEP:Pyr PTS (periplasm) | 2(alpha-D-Mannosyl)-D-glycerate [periplasm] + Phosphoenolpyruvate [cytosol] → 2(alpha-D-Mannosyl-6-phosphate)-D-glycerate [cytosol] + Pyruvate [cytosol] | several | - | k141_122_53 and k141_122_54 and k141_140_15 | -
MANptspp: D-mannose transport via PEP:Pyr PTS (periplasm) | D-Mannose [periplasm] + Phosphoenolpyruvate [cytosol] → D-Mannose 6-phosphate [cytosol] + Pyruvate [cytosol] | several | - | (k141_122_54 and k141_142_10 and k141_142_9 and k141_185_34) or (k141_122_53 and k141_122_54 and k141_142_10 and k141_142_9 and k141_185_34) | -
MNt2pp: Manganese (Mn+2) transport in via proton symport (periplasm) | H+ [periplasm] + Manganese [periplasm] → H+ [cytosol] + Manganese [cytosol] | several | - | k141_149_4 or k141_57_45 or (k141_149_2 and k141_149_3 and k141_2_13) | -
NO3abcpp: Nitrate transport via ABC system (periplasm) | ATP [cytosol] + H2O [cytosol] + Nitrate [periplasm] → ADP [cytosol] + H+ [cytosol] + Nitrate [cytosol] + Phosphate [cytosol] | several | 3.6.3.26 | k141_203_13 or (k141_111_23 and k141_203_13) | -
PA120abcpp: Phosphatidate transport via ABC system (n-C12:0, periplasm) | ATP [cytosol] + H2O [cytosol] + 1,2-didodecanoyl-sn-glycerol 3-phosphate [cytosol] → ADP [cytosol] + H+ [cytosol] + 1,2-didodecanoyl-sn-glycerol 3-phosphate [periplasm] + Phosphate [cytosol] | several | - | k141_166_28 or k141_199_4 or k141_57_48 | -
PA140abcpp: Phosphatidate transport via ABC system (n-C14:0, periplasm) | ATP [cytosol] + H2O [cytosol] + 1,2-ditetradecanoyl-sn-glycerol 3-phosphate [cytosol] → ADP [cytosol] + H+ [cytosol] + 1,2-ditetradecanoyl-sn-glycerol 3-phosphate [periplasm] + Phosphate [cytosol] | several | - | k141_166_28 or k141_57_48 | -
PA141abcpp: Phosphatidate transport via ABC system (n-C14:1, periplasm) | ATP [cytosol] + H2O [cytosol] + 1,2-ditetradec-7-enoyl-sn-glycerol 3-phosphate [cytosol] → ADP [cytosol] + H+ [cytosol] + 1,2-ditetradec-7-enoyl-sn-glycerol 3-phosphate [periplasm] + Phosphate [cytosol] | several | - | k141_166_28 or k141_57_48 | -
PA160abcpp: Phosphatidate transport via ABC system (n-C16:0, periplasm) | ATP [cytosol] + H2O [cytosol] + 1,2-dihexadecanoyl-sn-glycerol 3-phosphate [cytosol] → ADP [cytosol] + H+ [cytosol] + 1,2-dihexadecanoyl-sn-glycerol 3-phosphate [periplasm] + Phosphate [cytosol] | several | - | k141_166_28 or k141_199_4 or k141_57_48 | -
PA161abcpp: Phosphatidate transport via ABC system (n-C16:1, periplasm) | ATP [cytosol] + H2O [cytosol] + 1,2-dihexadec-9-enoyl-sn-glycerol 3-phosphate [cytosol] → ADP [cytosol] + H+ [cytosol] + 1,2-dihexadec-9-enoyl-sn-glycerol 3-phosphate [periplasm] + Phosphate [cytosol] | several | - | k141_166_28 or k141_199_4 or k141_57_48 | -
PA180abcpp: Phosphatidate transport via ABC system (n-C18:0, periplasm) | ATP [cytosol] + H2O [cytosol] + 1,2-dioctadecanoyl-sn-glycerol 3-phosphate [cytosol] → ADP [cytosol] + H+ [cytosol] + 1,2-dioctadecanoyl-sn-glycerol 3-phosphate [periplasm] + Phosphate [cytosol] | several | - | k141_166_28 or k141_199_4 or k141_57_48 | -
PA181abcpp: Phosphatidate transport via ABC system (n-C18:1, periplasm) | ATP [cytosol] + H2O [cytosol] + 1,2-dioctadec-11-enoyl-sn-glycerol 3-phosphate [cytosol] → ADP [cytosol] + H+ [cytosol] + 1,2-dioctadec-11-enoyl-sn-glycerol 3-phosphate [periplasm] + Phosphate [cytosol] | several | - | k141_166_28 or k141_199_4 or k141_57_48 | -
PE120abcpp: Phosphatidylethanolamine transport via ABC system (n-C12:0, periplasm) | ATP [cytosol] + H2O [cytosol] + Phosphatidylethanolamine (didodecanoyl, n-C12:0) [cytosol] → ADP [cytosol] + H+ [cytosol] + Phosphatidylethanolamine (didodecanoyl, n-C12:0) [periplasm] + Phosphate [cytosol] | several | - | k141_166_28 or k141_199_4 or k141_57_48 | -
PE141abcpp: Phosphatidylethanolamine transport via ABC system (n-C14:1, periplasm) | ATP [cytosol] + H2O [cytosol] + Phosphatidylethanolamine (ditetradec-7-enoyl, n-C14:1) [cytosol] → ADP [cytosol] + H+ [cytosol] + Phosphatidylethanolamine (ditetradec-7-enoyl, n-C14:1) [periplasm] + Phosphate [cytosol] | several | - | k141_166_28 or k141_199_4 or k141_57_48 | -
PE161abcpp: Phosphatidylethanolamine transport via ABC system (n-C16:1, periplasm) | ATP [cytosol] + H2O [cytosol] + Phosphatidylethanolamine (dihexadec-9enoyl, n-C16:1) [cytosol] → ADP [cytosol] + H+ [cytosol] + Phosphatidylethanolamine (dihexadec-9enoyl, n-C16:1) [periplasm] + Phosphate [cytosol] | several | - | k141_166_28 or k141_199_4 or k141_57_48 | -
PG120abcpp: Phosphatidylglycerol transport via ABC system (n-C12:0, periplasm) | ATP [cytosol] + H2O [cytosol] + Phosphatidylglycerol (didodecanoyl, n-C12:0) [cytosol] → ADP [cytosol] + H+ [cytosol] + Phosphatidylglycerol (didodecanoyl, n-C12:0) [periplasm] + Phosphate [cytosol] | several | - | k141_166_28 or k141_199_4 or k141_57_48 | -
PG140abcpp: Phosphatidylglycerol transport via ABC system (n-C14:0, periplasm) | ATP [cytosol] + H2O [cytosol] + Phosphatidylglycerol (ditetradecanoyl, n-C14:0) [cytosol] → ADP [cytosol] + H+ [cytosol] + Phosphatidylglycerol (ditetradecanoyl, n-C14:0) [periplasm] + Phosphate [cytosol] | several | - | k141_166_28 or k141_199_4 or k141_57_48 | -
PG141abcpp: Phosphatidylglycerol transport via ABC system (n-C14:1, periplasm) | ATP [cytosol] + H2O [cytosol] + Phosphatidylglycerol (ditetradec-7-enoyl, n-C14:1) [cytosol] → ADP [cytosol] + H+ [cytosol] + Phosphatidylglycerol (ditetradec-7-enoyl, n-C14:1) [periplasm] + Phosphate [cytosol] | several | - | k141_166_28 or k141_199_4 or k141_57_48 | -
PG160abcpp: Phosphatidylglycerol transport via ABC system (n-C16:0, periplasm) | ATP [cytosol] + H2O [cytosol] + Phosphatidylglycerol (dihexadecanoyl, n-C16:0) [cytosol] → ADP [cytosol] + H+ [cytosol] + Phosphatidylglycerol (dihexadecanoyl, n-C16:0) [periplasm] + Phosphate [cytosol] | several | - | k141_166_28 or k141_199_4 or k141_57_48 | -
PG161abcpp: Phosphatidylglycerol transport via ABC system (n-C16:1, periplasm) | ATP [cytosol] + H2O [cytosol] + Phosphatidylglycerol (dihexadec-9-enoyl, n-C16:1) [cytosol] → ADP [cytosol] + H+ [cytosol] + Phosphatidylglycerol (dihexadec-9-enoyl, n-C16:1) [periplasm] + Phosphate [cytosol] | several | - | k141_166_28 or k141_199_4 or k141_57_48 | -
PG180abcpp: Phosphatidylglycerol transport via ABC system (n-C18:0, periplasm) | ATP [cytosol] + H2O [cytosol] + Phosphatidylglycerol (dioctadecanoyl, n-C18:0) [cytosol] → ADP [cytosol] + H+ [cytosol] + Phosphatidylglycerol (dioctadecanoyl, n-C18:0) [periplasm] + Phosphate [cytosol] | several | - | k141_166_28 or k141_199_4 or k141_57_48 | -
PG181abcpp: Phosphatidylglycerol transport via ABC system (n-C18:1, periplasm) | ATP [cytosol] + H2O [cytosol] + Phosphatidylglycerol (dioctadec-11-enoyl, n-C18:1) [cytosol] → ADP [cytosol] + H+ [cytosol] + Phosphatidylglycerol (dioctadec-11-enoyl, n-C18:1) [periplasm] + Phosphate [cytosol] | several | - | k141_166_28 or k141_199_4 or k141_57_48 | -
PGP120abcpp: Phosphatidylglycerophosphate transport via ABC system (n-C12:0, periplasm) | ATP [cytosol] + H2O [cytosol] + Phosphatidylglycerophosphate (didodecanoyl, n-C12:0) [cytosol] → ADP [cytosol] + H+ [cytosol] + Phosphatidylglycerophosphate (didodecanoyl, n-C12:0) [periplasm] + Phosphate [cytosol] | several | - | k141_166_28 or k141_199_4 or k141_57_48 | -
PGP140abcpp: Phosphatidylglycerophosphate transport via ABC system (n-C14:0, periplasm) | ATP [cytosol] + H2O [cytosol] + Phosphatidylglycerophosphate (ditetradecanoyl, n-C14:0) [cytosol] → ADP [cytosol] + H+ [cytosol] + Phosphatidylglycerophosphate (ditetradecanoyl, n-C14:0) [periplasm] + Phosphate [cytosol] | several | - | k141_166_28 or k141_199_4 or k141_57_48 | -
PGP141abcpp: Phosphatidylglycerophosphate transport via ABC system (n-C14:1, periplasm) | ATP [cytosol] + H2O [cytosol] + Phosphatidylglycerophosphate (ditetradec-7-enoyl, n-C14:1) [cytosol] → ADP [cytosol] + H+ [cytosol] + Phosphatidylglycerophosphate (ditetradec-7-enoyl, n-C14:1) [periplasm] + Phosphate [cytosol] | several | - | k141_166_28 or k141_199_4 or k141_57_48 | -
PGP160abcpp: Phosphatidylglycerophosphate transport via ABC system (n-C16:0, periplasm) | ATP [cytosol] + H2O [cytosol] + Phosphatidylglycerophosphate (dihexadecanoyl, n-C16:0) [cytosol] → ADP [cytosol] + H+ [cytosol] + Phosphatidylglycerophosphate (dihexadecanoyl, n-C16:0) [periplasm] + Phosphate [cytosol] | several | - | k141_166_28 or k141_199_4 or k141_57_48 | -
PGP161abcpp: Phosphatidylglycerophosphate transport via ABC system (n-C16:1, periplasm) | ATP [cytosol] + H2O [cytosol] + Phosphatidylglycerophosphate (dihexadec-9-enoyl, n-C16:1) [cytosol] → ADP [cytosol] + H+ [cytosol] + Phosphatidylglycerophosphate (dihexadec-9-enoyl, n-C16:1) [periplasm] + Phosphate [cytosol] | several | - | k141_166_28 or k141_199_4 or k141_57_48 | -
PGP180abcpp: Phosphatidylglycerophosphate transport via ABC system (n-C18:0, periplasm) | ATP [cytosol] + H2O [cytosol] + Phosphatidylglycerophosphate (dioctadecanoyl, n-C18:0) [cytosol] → ADP [cytosol] + H+ [cytosol] + Phosphatidylglycerophosphate (dioctadecanoyl, n-C18:0) [periplasm] + Phosphate [cytosol] | several | - | k141_166_28 or k141_199_4 or k141_57_48 | -
PGP181abcpp: Phosphatidylglycerophosphate transport via ABC system (n-C18:1, periplasm) | ATP [cytosol] + H2O [cytosol] + Phosphatidylglycerophosphate (dioctadec-11-enoyl, n-C18:1) [cytosol] → ADP [cytosol] + H+ [cytosol] + Phosphatidylglycerophosphate (dioctadec-11-enoyl, n-C18:1) [periplasm] + Phosphate [cytosol] | several | - | k141_166_28 or k141_199_4 or k141_57_48 | -
PHEt2rpp: L-phenylalanine reversible transport via proton symport (periplasm) | H+ [periplasm] + L-Phenylalanine [periplasm] → H+ [cytosol] + L-Phenylalanine [cytosol] | several | - | k141_2_16 or k141_31_3 or k141_71_47 | -
PROabcpp: L-proline transport via ABC system (periplasm) | ATP [cytosol] + H2O [cytosol] + L-Proline [periplasm] → ADP [cytosol] + H+ [cytosol] + Phosphate [cytosol] + L-Proline [cytosol] | several | - | k141_197_76 or (k141_109_3 and k141_109_4) or (k141_122_35 and k141_79_16) or (k141_197_76 and k141_197_77) or (k141_141_4 and k141_141_5 and k141_141_6 and k141_141_7) | -
PROt2rpp: L-proline reversible transport via proton symport (periplasm) | H+ [periplasm] + L-Proline [periplasm] → H+ [cytosol] + L-Proline [cytosol] | several | - | k141_29_8 or k141_2_16 or k141_71_47 | -
PTRCabcpp: Putrescine transport via ABC system (periplasm) | ATP [cytosol] + H2O [cytosol] + Putrescine [periplasm] → ADP [cytosol] + H+ [cytosol] + Phosphate [cytosol] + Putrescine [cytosol] | several | 3.6.3.31 | k141_135_26 or k141_135_29 or k141_199_1 or (k141_135_26 and k141_135_29) or (k141_135_29 and k141_232_30) or (k141_135_29 and k141_72_16) or (k141_135_26 and k141_135_28 and k141_135_29) | -
PTRCt2pp: Putrescine transport in via proton symport | H+ [periplasm] + Putrescine [periplasm] → H+ [cytosol] + Putrescine [cytosol] | several | - | k141_166_9 | -
RIBabcpp: D-ribose transport via ABC system (periplasm) | ATP [cytosol] + H2O [cytosol] + D-Ribose [periplasm] → ADP [cytosol] + H+ [cytosol] + Phosphate [cytosol] + D-Ribose [cytosol] | several | 3.6.3.17 | k141_24_19 or (k141_166_33 and k141_24_19) or (k141_166_33 and k141_219_6 and k141_24_19) or (k141_135_3 and k141_141_5 and k141_166_33 and k141_24_19) | -
SALCHS4abcpp: Salmochelin S4 transport via ABC system periplasm | ATP [cytosol] + H2O [cytosol] + Salmochelin-S4 [cytosol] → ADP [cytosol] + H+ [cytosol] + Phosphate [cytosol] + Salmochelin-S4 [periplasm] | several | - | k141_57_47 | -
SERt4pp: L-serine via sodium symport (periplasm) | Sodium [periplasm] + L-Serine [periplasm] → Sodium [cytosol] + L-Serine [cytosol] | several | - | k141_182_11 | -
SO3abcpp: Sulfite transport via ABC system (periplasm) | ATP [cytosol] + H2O [cytosol] + Sulfite [periplasm] → ADP [cytosol] + H+ [cytosol] + Phosphate [cytosol] + Sulfite [cytosol] | several | - | k141_124_2 or k141_185_56 | -
SPMDabcpp: Spermidine transport via ABC system (periplasm) | ATP [cytosol] + H2O [cytosol] + Spermidine [periplasm] → ADP [cytosol] + H+ [cytosol] + Phosphate [cytosol] + Spermidine [cytosol] | several | 3.6.3.31 | k141_135_26 or k141_135_29 or k141_199_1 or (k141_135_26 and k141_135_29) or (k141_135_26 and k141_135_28 and k141_135_29) | -
SUCptspp: Sucrose transport via PEP:Pyr  (periplasm) | Phosphoenolpyruvate [cytosol] + Sucrose [periplasm] → Pyruvate [cytosol] + Sucrose 6-phosphate [cytosol] | several | - | k141_71_57 or (k141_122_53 and k141_122_54) or (k141_122_53 and k141_122_54 and k141_29_55) or (k141_122_53 and k141_122_54 and k141_29_55 and k141_57_54) | -
THMDt2pp: Thymidine transport in via proton symport (periplasm) | H+ [periplasm] + Thymidine [periplasm] → H+ [cytosol] + Thymidine [cytosol] | several | - | k141_126_32 | -
THRabcpp: L-threonine transport via ABC system (periplasm) | ATP [cytosol] + H2O [cytosol] + L-Threonine [periplasm] → ADP [cytosol] + H+ [cytosol] + Phosphate [cytosol] + L-Threonine [cytosol] | several | - | k141_141_4 and k141_141_5 and k141_141_6 and k141_141_7 | -
THRt4pp: L-threonine  via sodium symport (periplasm) | Sodium [periplasm] + L-Threonine [periplasm] → Sodium [cytosol] + L-Threonine [cytosol] | several | - | k141_182_11 | -
TNTtpp: Trinitrotoluene transport via diffusion  periplasm to cytosol  irreversible | 2 4 6 Trinitrotoluene [periplasm] → 2 4 6 Trinitrotoluene [cytosol] | several | - | - | -
TREptspp: Trehalose transport via PEP:Pyr PTS (periplasm) | Phosphoenolpyruvate [cytosol] + Trehalose [periplasm] → Pyruvate [cytosol] + Alpha,alpha'-Trehalose 6-phosphate [cytosol] | several | 2.7.1.69 | (k141_122_53 and k141_122_54) or (k141_122_53 and k141_122_54 and k141_71_57) or (k141_122_54 and k141_57_54 and k141_71_57) or (k141_122_53 and k141_122_54 and k141_57_54 and k141_71_57) | -
TRPt2rpp: L-tryptophan reversible transport via proton symport (periplasm) | H+ [periplasm] + L-Tryptophan [periplasm] → H+ [cytosol] + L-Tryptophan [cytosol] | several | - | k141_2_16 or k141_71_47 | -
TTRCYCt2pp: Tetracycline transport | H+ [periplasm] + Tetracycline [periplasm] → H+ [cytosol] + Tetracycline [cytosol] | several | - | - | -
TYRt2rpp: L-tyrosine reversible transport via proton symport (periplasm) | H+ [periplasm] + L-Tyrosine [periplasm] → H+ [cytosol] + L-Tyrosine [cytosol] | several | - | k141_2_16 or k141_31_3 or k141_71_47 | -
UHBZ1t_pp: UHBZ1t LPAREN pp RPAREN | 4-Hydroxybenzoate [periplasm] + H+ [periplasm] → 4-Hydroxybenzoate [cytosol] + H+ [cytosol] | several | - | k141_28_5 | -
URATEtpp: Uric acid transporter | H+ [periplasm] + Urate [periplasm] → H+ [cytosol] + Urate [cytosol] | several | - | k141_50_75 | -
URAt2pp: Uracil transport in via proton symport (periplasm) | H+ [periplasm] + Uracil [periplasm] → H+ [cytosol] + Uracil [cytosol] | several | - | k141_46_12 or k141_50_75 | -
UREAtpp: Urea transport via facilitate diffusion (periplasm) | Urea [periplasm] ⇌ Urea [cytosol] | several | - | k141_109_76 | -
URIt2pp: Uridine transport in via proton symport (periplasm) | H+ [periplasm] + Uridine [periplasm] → H+ [cytosol] + Uridine [cytosol] | several | - | k141_126_32 | -
XANt2pp: Xanthine transport in via proton symport (periplasm) | H+ [periplasm] + Xanthine [periplasm] → H+ [cytosol] + Xanthine [cytosol] | several | - | k141_46_12 or k141_50_75 | -
XANtpp: Xanthine reversible transport (periplasm) | Xanthine [periplasm] ⇌ Xanthine [cytosol] | several | - | - | -
XYLabcpp: D-xylose transport via ABC system (periplasm) | ATP [cytosol] + H2O [cytosol] + D-Xylose [periplasm] → ADP [cytosol] + H+ [cytosol] + Phosphate [cytosol] + D-Xylose [cytosol] | several | - | k141_24_19 | -
ARBabcpp: L-arabinose transport via ABC system (periplasm) | L-Arabinose [periplasm] + ATP [cytosol] + H2O [cytosol] → ADP [cytosol] + L-Arabinose [cytosol] + H+ [cytosol] + Phosphate [cytosol] | several | 3.6.3.17 | k141_24_19 | -
ARBt3ipp: L-arabinose transport via proton antiport (periplasm) | L-Arabinose [cytosol] + H+ [periplasm] → L-Arabinose [periplasm] + H+ [cytosol] | several | - | k141_29_9 or k141_2_7 | -
CHLabcpp: Choline transport via ABC system (periplasm) | ATP [cytosol] + Choline [periplasm] + H2O [cytosol] → ADP [cytosol] + Choline [cytosol] + H+ [cytosol] + Phosphate [cytosol] | several | - | (k141_109_3 and k141_109_4) or (k141_109_4 and k141_203_18) or (k141_197_76 and k141_197_77) or (k141_109_3 and k141_109_4 and k141_203_18) | -
CHLt3pp: Choline transport via proton antiport (periplasm) | Choline [cytosol] + H+ [periplasm] → Choline [periplasm] + H+ [cytosol] | several | - | k141_29_58 | -
CRNDabcpp: D-carnitine transport via ABC system (periplasm) | ATP [cytosol] + D-Carnitine [periplasm] + H2O [cytosol] → ADP [cytosol] + D-Carnitine [cytosol] + H+ [cytosol] + Phosphate [cytosol] | several | - | k141_197_76 and k141_197_77 | -
CRNt8pp: L-carnitine/D-carnitine antiporter (periplasm) | D-Carnitine [cytosol] + L-Carnitine [periplasm] → D-Carnitine [periplasm] + L-Carnitine [cytosol] | several | - | - | -
CRNDt2rpp: D-carnitine outward transport (H+ antiport) | D-Carnitine [periplasm] + H+ [periplasm] → D-Carnitine [cytosol] + H+ [cytosol] | several | - | k141_29_8 | -
CRO4abcpp: Chromate transport via ABC system (periplasm) | ATP [cytosol] + Chromate [periplasm] + H2O [cytosol] → ADP [cytosol] + Chromate [cytosol] + H+ [cytosol] + Phosphate [cytosol] | several | - | k141_124_2 or k141_185_56 | -
CRO4t3pp: Chromate transport out via proton antiport (cytoplasm to periplasm) | Chromate [cytosol] + H+ [periplasm] → Chromate [periplasm] + H+ [cytosol] | several | - | - | -
CYSabc2pp: L-cysteine export via ABC system (cytoplasm to periplasm) | ATP [cytosol] + L-Cysteine [cytosol] + H2O [cytosol] → ADP [cytosol] + L-Cysteine [periplasm] + H+ [cytosol] + Phosphate [cytosol] | several | 3.6.3.21 | k141_141_15 or k141_91_8 or (k141_141_13 and k141_141_15) or (k141_141_13 and k141_91_8) or (k141_166_28 and k141_91_8) | -
CYSabcpp: L-cysteine uptake via ABC system (periplasm) | ATP [cytosol] + L-Cysteine [periplasm] + H2O [cytosol] → ADP [cytosol] + L-Cysteine [cytosol] + H+ [cytosol] + Phosphate [cytosol] | several | 3.6.3.21 | (k141_123_14 and k141_123_15 and k141_226_25) or (k141_123_14 and k141_226_25 and k141_79_16) | -
DARBt2rpp: D-arabinose transport via proton symport (periplasm) | D Arabinose [periplasm] + H+ [periplasm] → D Arabinose [cytosol] + H+ [cytosol] | several | - | - | -
DARBt3ipp: D-arabinose transport via proton antiport (periplasm) | D Arabinose [cytosol] + H+ [periplasm] → D Arabinose [periplasm] + H+ [cytosol] | several | - | k141_29_9 | -
GLYBabcpp: Glycine betaine transport via ABC system (periplasm) | ATP [cytosol] + Glycine betaine [periplasm] + H2O [cytosol] → ADP [cytosol] + Glycine betaine [cytosol] + H+ [cytosol] + Phosphate [cytosol] | several | - | (k141_109_3 and k141_109_4) or (k141_109_4 and k141_203_18) or (k141_197_76 and k141_197_77) or (k141_109_3 and k141_109_4 and k141_203_18) | -
GLYBt3pp: Glycine betaine transport via proton antiport (periplasm) | Glycine betaine [cytosol] + H+ [periplasm] → Glycine betaine [periplasm] + H+ [cytosol] | several | - | k141_29_58 | -
GLYBt2pp: Glycine betaine transport via proton symport (periplasm) | Glycine betaine [periplasm] + H+ [periplasm] → Glycine betaine [cytosol] + H+ [cytosol] | several | - | k141_29_8 | -
GLYt2pp: Glycine transport in via proton symport (periplasm) | Glycine [periplasm] + H+ [periplasm] → Glycine [cytosol] + H+ [cytosol] | several | - | k141_2_16 or k141_71_47 | -
GLYtpp: Glycine transport via facillitated diffusion | Glycine [cytosol] ⇌ Glycine [periplasm] | several | - | k141_109_76 | -
GTHRDabc2pp: Glutathione export via ABC system (cytoplasm to periplasm) | ATP [cytosol] + Reduced glutathione [cytosol] + H2O [cytosol] → ADP [cytosol] + Reduced glutathione [periplasm] + H+ [cytosol] + Phosphate [cytosol] | several | - | k141_141_15 or k141_57_48 or k141_91_8 or (k141_141_13 and k141_141_15) or (k141_141_13 and k141_91_8) or (k141_166_28 and k141_91_8) | -
GTHRDabcpp: Reduced glutathione via ABC system (periplasm) | ATP [cytosol] + Reduced glutathione [periplasm] + H2O [cytosol] → ADP [cytosol] + Reduced glutathione [cytosol] + H+ [cytosol] + Phosphate [cytosol] | several | - | (k141_226_33 and k141_226_34 and k141_226_35) or (k141_226_31 and k141_226_33 and k141_226_34 and k141_232_42) or (k141_226_31 and k141_226_34 and k141_226_35 and k141_232_43) or (k141_226_31 and k141_226_34 and k141_232_42 and k141_232_43) | -
ILEabcpp: L-isoleucine transport via ABC system (periplasm) | ATP [cytosol] + H2O [cytosol] + L-Isoleucine [periplasm] → ADP [cytosol] + H+ [cytosol] + L-Isoleucine [cytosol] + Phosphate [cytosol] | several | - | (k141_122_35 and k141_79_16) or (k141_141_5 and k141_141_6 and k141_141_7) or (k141_141_3 and k141_141_4 and k141_141_6 and k141_141_7) or (k141_141_4 and k141_141_5 and k141_141_6 and k141_141_7) | -
ILEt3pp: L-isoleucine transport out via proton antiport (periplasm) | H+ [periplasm] + L-Isoleucine [cytosol] → H+ [cytosol] + L-Isoleucine [periplasm] | several | - | k141_226_46 | -
ILEt2rpp: L-isoleucine reversible transport via proton symport (periplasm) | H+ [periplasm] + L-Isoleucine [periplasm] → H+ [cytosol] + L-Isoleucine [cytosol] | several | - | k141_71_49 | -
LEUabcpp: L-leucine transport via ABC system (periplasm) | ATP [cytosol] + H2O [cytosol] + L-Leucine [periplasm] → ADP [cytosol] + H+ [cytosol] + L-Leucine [cytosol] + Phosphate [cytosol] | several | - | (k141_122_35 and k141_79_16) or (k141_141_5 and k141_141_6 and k141_141_7) or (k141_141_3 and k141_141_4 and k141_141_6 and k141_141_7) or (k141_141_4 and k141_141_5 and k141_141_6 and k141_141_7) or (k141_141_3 and k141_141_4 and k141_141_5 and k141_141_6 and k141_141_7) | -
LEUt3pp: L-leucine transport out via proton antiport (periplasm) | H+ [periplasm] + L-Leucine [cytosol] → H+ [cytosol] + L-Leucine [periplasm] | several | - | k141_226_46 | -
LEUt2rpp: L-leucine reversible transport via proton symport (periplasm) | H+ [periplasm] + L-Leucine [periplasm] → H+ [cytosol] + L-Leucine [cytosol] | several | - | k141_71_49 | -
MELIBt2pp: Melibiose transport in via symport (periplasm) | H+ [periplasm] + Melibiose [periplasm] → H+ [cytosol] + Melibiose [cytosol] | several | - | k141_197_20 or k141_197_24 | -
MELIBt3ipp: Melibiose transport in via antiport (periplasm) | H+ [periplasm] + Melibiose [cytosol] → H+ [cytosol] + Melibiose [periplasm] | several | - | k141_29_9 or k141_2_7 | -
METabcpp: L-methionine transport via ABC system (periplasm) | ATP [cytosol] + H2O [cytosol] + L-Methionine [periplasm] → ADP [cytosol] + H+ [cytosol] + L-Methionine [cytosol] + Phosphate [cytosol] | several | - | (k141_122_35 and k141_79_16) or (k141_29_41 and k141_29_42) or (k141_166_74 and k141_166_75 and k141_166_76) or (k141_166_74 and k141_29_42 and k141_29_43) or (k141_166_75 and k141_166_76 and k141_29_41) or (k141_29_41 and k141_29_42 and k141_29_43) | -
METt3pp: L-methionine tranport out via proton antiport (periplasm) | H+ [periplasm] + L-Methionine [cytosol] → H+ [cytosol] + L-Methionine [periplasm] | several | - | k141_226_46 | -
VALabcpp: L-valine transport via ABC system (periplasm) | ATP [cytosol] + H2O [cytosol] + L-Valine [periplasm] → ADP [cytosol] + H+ [cytosol] + Phosphate [cytosol] + L-Valine [cytosol] | several | - | (k141_122_35 and k141_79_16) or (k141_141_5 and k141_141_6 and k141_141_7) or (k141_141_3 and k141_141_4 and k141_141_6 and k141_141_7) or (k141_141_4 and k141_141_5 and k141_141_6 and k141_141_7) | -
VALt3pp: L-valine transport out via proton antiport (periplasm) | H+ [periplasm] + L-Valine [cytosol] → H+ [cytosol] + L-Valine [periplasm] | several | - | k141_226_46 | -
VALt2rpp: L-valine reversible transport via proton symport (periplasm) | H+ [periplasm] + L-Valine [periplasm] → H+ [cytosol] + L-Valine [cytosol] | several | - | k141_71_49 | -